Purine metabolism (De novo) in an organism or community that the file does not name
Subsystem of SRR9275458.asm1 (Gibbons-Lab/2021_microbiome_course_data), a genome-scale metabolic model of an organism or community that the file does not name. It holds 3 reactions and 4 genes.
The model file names no subsystems; reactions are grouped by the subsystem or pathway that their identifiers have in BiGG, VMH, KEGG or MetaCyc, so a group may be only a fragment of its pathway.

1. Phosphoribosylamine---glycine ligase (PPRGL), EC 6.3.4.13
   ATP + Glycine + 5-Phospho-beta-D-ribosylamine <=> ADP + N1-(5-Phospho-D-ribosyl)glycinamide + H+ + Phosphate  (cytosol)
   Genes: k141_15_157
   KEGG R04144; MetaNetX MNXR103139

2. Phosphoribosylformylglycinamidine cyclo-ligase (PRFGCL), EC 6.3.3.1
   ATP + 2-(Formamido)-N1-(5-phospho-D-ribosyl)acetamidine => ADP + 5-amino-1-(5-phospho-D-ribosyl)imidazole + Phosphate + H+  (cytosol)
   Genes: k141_15_156
   Rhea 23032, 23033; MetaNetX MNXR138720

3. Phosphoribosylaminoimidazole carboxylase  ATP dependent (AIRC1)
   5-amino-1-(5-phospho-D-ribosyl)imidazole + ATP + CO2 + H2O => 5-amino-1-(5-phospho-D-ribosyl)imidazole-4-carboxylate + ADP + 2 H+ + Phosphate  (cytosol)
   Genes: k141_15_160 and k141_15_161
   MetaNetX MNXR95643

Genes: k141_15_160, k141_15_161, k141_15_157, k141_15_156